Transport reactions in Homo sapiens (part 21 of 21)
Subsystem of Generic genome-scale metabolic model of Homo sapiens (QuantitativeBiology/ai-hackathon-humangem), a genome-scale metabolic model of Homo sapiens. It holds 4018 reactions and 538 genes.

reaction | equation | compartment | EC | gene rule | PMID
transport of D-proline (cytosol to lysosome) | D-proline [cytosol] + H+ [cytosol] <-> D-proline [lysosome] + H+ [lysosome] | several | - | SLC36A1 | -
transport of D-proline (cytosol to extracellular) | D-proline [extracellular] + H+ [extracellular] -> D-proline [cytosol] + H+ [cytosol] | several | - | SLC36A1 | -
D-Proline Transport, Extracellular | D-proline [cytosol] <-> D-proline [extracellular] | several | - | - | -
transport of etiocholanolone (cytosol to endoplasmic reticulum) | etiocholanolone [cytosol] <-> etiocholanolone [endoplasmic reticulum] | several | - | - | -
Transport of 3Alpha-Hydroxy-5Beta-Androstan-17-One, Endoplasmatic Reticulum | ATP [cytosol] + etiocholanolone [endoplasmic reticulum] + H2O [cytosol] -> ADP [cytosol] + etiocholanolone [cytosol] + H+ [cytosol] + Pi [cytosol] | several | - | - | 15290871
transport of etiocholanolone (cytosol to extracellular) | etiocholanolone [cytosol] <-> etiocholanolone [extracellular] | several | - | - | -
Transport of 3Alpha-Hydroxy-5Beta-Androstan-17-One, Extracellular | ATP [cytosol] + etiocholanolone [cytosol] + H2O [cytosol] -> ADP [cytosol] + etiocholanolone [extracellular] + H+ [cytosol] + Pi [cytosol] | several | - | ABCB1 | 15290871
transport of D-ornithine (cytosol to peroxisome) | D-ornithine [cytosol] <-> D-ornithine [peroxisome] | several | - | PXMP2 | 19352492
Transport of Ornithine, Peroxisomal | D-ornithine [peroxisome] + H+ [cytosol] <-> D-ornithine [cytosol] + H+ [peroxisome] | several | - | - | 12807890
transport of D-ornithine (cytosol to extracellular) | D-ornithine [cytosol] <-> D-ornithine [extracellular] | several | - | - | -
Transport of Ornithine, Extracellular Space | D-ornithine [cytosol] + H+ [extracellular] <-> D-ornithine [extracellular] + H+ [cytosol] | several | - | - | 12807890
transport of creatinine (cytosol to extracellular) | creatinine [cytosol] <-> creatinine [extracellular] | several | - | SLC22A2 | -
transport of creatinine (cytosol to extracellular) | creatinine [extracellular] + H+ [extracellular] -> creatinine [cytosol] + H+ [cytosol] | several | - | SLC47A1 or SLC47A2 | -
transport of guanidine (cytosol to extracellular) | guanidine [cytosol] <-> guanidine [extracellular] | several | - | SLC22A3 or SLC22A1 | -
transport of guanidine (cytosol to extracellular) | guanidine [extracellular] + H+ [extracellular] -> guanidine [cytosol] + H+ [cytosol] | several | - | SLC47A1 or SLC47A2 | -
transport of metformin (cytosol to extracellular) | metformin [cytosol] <-> metformin [extracellular] | several | - | SLC22A2 or SLC22A1 | -
transport of metformin (cytosol to extracellular) | H+ [extracellular] + metformin [extracellular] -> H+ [cytosol] + metformin [cytosol] | several | - | SLC47A1 or SLC47A2 | -
Vitamin Transport by ABCa4 | ATP [cytosol] + H2O [cytosol] + retinal [extracellular] -> ADP [cytosol] + H+ [cytosol] + Pi [cytosol] + retinal [cytosol] | several | - | ABCA4 | -
Transport of Retinal | retinal [cytosol] <-> retinal [extracellular] | several | - | - | 24870542
Transport of 6Z,9Z-Octadecadienoylcarnitine | (6Z,9Z)-octadecadienoylcarnitine [cytosol] + Na+ [cytosol] -> (6Z,9Z)-octadecadienoylcarnitine [extracellular] + Na+ [extracellular] | several | - | SLC22A5 | -
Transport of 6Z,9Z-Octadecadienoylcarnitine | (6Z,9Z)-octadecadienoylcarnitine [extracellular] <-> (6Z,9Z)-octadecadienoylcarnitine [cytosol] | several | - | - | -
Transport of L-Oleoylcarnitine | Na+ [cytosol] + octadecenoylcarnitine(5) [cytosol] -> Na+ [extracellular] + octadecenoylcarnitine(5) [extracellular] | several | - | SLC22A5 | -
Transport of L-Oleoylcarnitine | octadecenoylcarnitine(5) [extracellular] <-> octadecenoylcarnitine(5) [cytosol] | several | - | - | -
Transport of O-Octadecanoyl-R-Carnitine | Na+ [cytosol] + stearoylcarnitine [cytosol] -> Na+ [extracellular] + stearoylcarnitine [extracellular] | several | - | SLC22A5 | -
Transport of O-Octadecanoyl-R-Carnitine | stearoylcarnitine [extracellular] <-> stearoylcarnitine [cytosol] | several | - | - | -
Transport of Palmitoleoyl-Carnitine | Na+ [cytosol] + palmitoleoyl-carnitine [cytosol] -> Na+ [extracellular] + palmitoleoyl-carnitine [extracellular] | several | - | SLC22A5 | -
Transport of Palmitoleoyl-Carnitine | palmitoleoyl-carnitine [extracellular] <-> palmitoleoyl-carnitine [cytosol] | several | - | - | -
Transport of Tetradecanoyl Carnitine, Sodium Symport | Na+ [cytosol] + tetradecenoylcarnitine(5) [cytosol] <-> Na+ [extracellular] + tetradecenoylcarnitine(5) [extracellular] | several | 3.1.1.4 | - | -
Transport of Tetradecanoyl Carnitine | tetradecenoylcarnitine(5) [extracellular] <-> tetradecenoylcarnitine(5) [cytosol] | several | - | - | 19720082
Transport of 12-Hydroperoxyeicosa-5, 8, 10, 14-Tetraenoate, by FATP | 12(S)-HPETE [cytosol] + ATP [cytosol] + H2O [cytosol] -> 12(S)-HPETE [extracellular] + ADP [cytosol] + H+ [cytosol] + Pi [cytosol] | several | 3.1.1.4 | - | 9831619, 5555776, 23104810
Transport of 12-Hydroperoxyeicosa-5, 8, 10, 14-Tetraenoate, by Diffusion | 12(S)-HPETE [extracellular] -> 12(S)-HPETE [cytosol] | several | - | - | 17494091, 17164132, 8593700
Transport of 15(S)-HPETE, Active Transport | 15(S)-HPETE [cytosol] + ATP [cytosol] + H2O [cytosol] -> 15(S)-HPETE [extracellular] + ADP [cytosol] + H+ [cytosol] + Pi [cytosol] | several | 3.1.1.4 | - | 23104810
Transport of 15(S)-HPETE, Diffusion | 15(S)-HPETE [extracellular] -> 15(S)-HPETE [cytosol] | several | - | - | 17494091, 17164132, 8593700
Transport of 5-Amino-4-Oxopentanoate, Proton Symport | 5-aminolevulinate [cytosol] + 2 H+ [cytosol] <-> 5-aminolevulinate [extracellular] + 2 H+ [extracellular] | several | 3.1.1.4 | SLC15A1 | 19789362
5-Aminolevulinate Transport in via Proton Symport | 5-aminolevulinate [extracellular] + H+ [extracellular] -> 5-aminolevulinate [cytosol] + H+ [cytosol] | several | - | SLC15A1 or SLC36A1 | 19789362
transport of omega-muricholic acid (cytosol to extracellular) | ATP [cytosol] + H2O [cytosol] + omega-muricholic acid [cytosol] -> ADP [cytosol] + H+ [cytosol] + Pi [cytosol] + omega-muricholic acid [extracellular] | several | - | ABCB11 or ABCC3 | 17404808, 19498215
transport of omega-muricholic acid (cytosol to extracellular) | 2 Na+ [extracellular] + omega-muricholic acid [extracellular] -> 2 Na+ [cytosol] + omega-muricholic acid [cytosol] | several | - | SLC10A1 | 17404808, 19498215
transport of dehydrocholic acid (cytosol to extracellular) | ATP [cytosol] + H2O [cytosol] + dehydrocholic acid [cytosol] -> ADP [cytosol] + H+ [cytosol] + Pi [cytosol] + dehydrocholic acid [extracellular] | several | - | ABCB11 or ABCC3 | 17404808, 19498215
transport of dehydrocholic acid (cytosol to extracellular) | 2 Na+ [extracellular] + dehydrocholic acid [extracellular] -> 2 Na+ [cytosol] + dehydrocholic acid [cytosol] | several | - | SLC10A1 | 17404808, 19498215
transport of tauro-hyodeoxycholic acid (cytosol to extracellular) | ATP [cytosol] + H2O [cytosol] + tauro-hyodeoxycholic acid [cytosol] -> ADP [cytosol] + H+ [cytosol] + Pi [cytosol] + tauro-hyodeoxycholic acid [extracellular] | several | - | ABCB11 or ABCC3 | 17404808, 19498215
transport of tauro-hyodeoxycholic acid (cytosol to extracellular) | 2 Na+ [extracellular] + tauro-hyodeoxycholic acid [extracellular] -> 2 Na+ [cytosol] + tauro-hyodeoxycholic acid [cytosol] | several | - | SLC10A1 | 17404808, 19498215
Transport of 11, 12-EET, FATP | 11,12-EET [cytosol] + ATP [cytosol] + H2O [cytosol] -> 11,12-EET [extracellular] + ADP [cytosol] + H+ [cytosol] + Pi [cytosol] | several | - | - | 23104810
Transport of 11, 12-EET, Diffusion | 11,12-EET [extracellular] -> 11,12-EET [cytosol] | several | - | - | 17494091, 17164132, 8593700
Transport of 14, 15-EET, Active Transport | 14,15-EET [cytosol] + ATP [cytosol] + H2O [cytosol] -> 14,15-EET [extracellular] + ADP [cytosol] + H+ [cytosol] + Pi [cytosol] | several | - | - | 9831619, 5555776, 23104810
Transport of 14, 15-EET, Diffusion | 14,15-EET [extracellular] -> 14,15-EET [cytosol] | several | - | - | 17494091, 17164132, 8593700
Transport of 12S-HHT, FATP | 12(S)-HHT [cytosol] + ATP [cytosol] + H2O [cytosol] -> 12(S)-HHT [extracellular] + ADP [cytosol] + H+ [cytosol] + Pi [cytosol] | several | - | - | 24653705, 9831619, 5555776, 23104810
Transport of 12S-HHT by Diffusion | 12(S)-HHT [extracellular] -> 12(S)-HHT [cytosol] | several | - | - | 17494091, 17164132, 8593700
Transport of 15-Hydroxy- (8Z, 11Z, 13E)-Eicosatrienoate, Active Transport | 15(S)-HETrE [cytosol] + ATP [cytosol] + H2O [cytosol] -> 15(S)-HETrE [extracellular] + ADP [cytosol] + H+ [cytosol] + Pi [cytosol] | several | - | - | 24653705, 9831619, 5555776, 23104810
Transport of 15-Hydroxy- (8Z, 11Z, 13E)-Eicosatrienoate, Active | 15(S)-HETrE [extracellular] + ATP [cytosol] + H2O [cytosol] -> 15(S)-HETrE [cytosol] + ADP [cytosol] + H+ [cytosol] + Pi [cytosol] | several | - | SLC27A5 or SLC27A6 or SLC27A1 or SLC27A2 or SLC27A3 or SLC27A4 | 16868315, 17901542, 16357361, 17495600
Transport of 15(S)-HEPE, Active Transport | 15(S)-HEPE [cytosol] + ATP [cytosol] + H2O [cytosol] -> 15(S)-HEPE [extracellular] + ADP [cytosol] + H+ [cytosol] + Pi [cytosol] | several | - | - | 24653705, 9831619, 5555776, 23104810
Transport of 15(S)-HEPE, Diffusion | 15(S)-HEPE [extracellular] -> 15(S)-HEPE [cytosol] | several | - | - | 17494091, 17164132, 8593700
Transport of 14, 15-DIHETE, Active Transport | 14,15-DiHETE [cytosol] + ATP [cytosol] + H2O [cytosol] -> 14,15-DiHETE [extracellular] + ADP [cytosol] + H+ [cytosol] + Pi [cytosol] | several | - | - | 24653705, 9831619, 5555776, 23104810
Transport of 14, 15-DIHETE, Diffusion | 14,15-DiHETE [extracellular] -> 14,15-DiHETE [cytosol] | several | - | - | 17494091, 17164132, 8593700
Transport of Thromboxane B2 | ATP [cytosol] + H2O [cytosol] + thromboxane B2 [cytosol] -> ADP [cytosol] + H+ [cytosol] + Pi [cytosol] + thromboxane B2 [extracellular] | several | - | - | 15070098
Transport of L-Normetanephrine | normetanephrine [extracellular] <-> normetanephrine [cytosol] | several | - | - | 24870542
L-Normetanephrine Seceretion via Secretory Vesicle (ATP Driven) | 2 ATP [cytosol] + 2 H2O [cytosol] + 3 normetanephrine [cytosol] -> 2 ADP [cytosol] + 2 H+ [cytosol] + 3 normetanephrine [extracellular] + 2 Pi [cytosol] | several | - | - | 21749716
N-Acetylneuraminate Proton Symport | H+ [extracellular] + N-acetylneuraminate [extracellular] -> H+ [cytosol] + N-acetylneuraminate [cytosol] | several | 3.1.4.12 | - | 21749716
N-Acetylneuraminate Export | N-acetylneuraminate [cytosol] -> N-acetylneuraminate [extracellular] | several | - | - | 25901891
ABC-type xenobiotic transporter | ATP [cytosol] + H2O [cytosol] + 1-Docosahexenoylglycerophosphocholine (Delta 4, 7, 10, 13, 16, 19), Sn1-Lpc (22:6) [cytosol] -> ADP [cytosol] + H+ [cytosol] + Pi [cytosol] + 1-Docosahexenoylglycerophosphocholine (Delta 4, 7, 10, 13, 16, 19), Sn1-Lpc (22:6) [extracellular] | several | 7.6.2.2, 7.6.2.1 | ABCB4 or ATP8B1 or ATP8B2 or ABCA1 or ATP10A | 9070263, 11355874, 25947375
ABC-type xenobiotic transporter | 1-Docosahexenoylglycerophosphocholine (Delta 4, 7, 10, 13, 16, 19), Sn1-Lpc (22:6) [extracellular] -> 1-Docosahexenoylglycerophosphocholine (Delta 4, 7, 10, 13, 16, 19), Sn1-Lpc (22:6) [cytosol] | several | 7.6.2.2, 7.6.2.1 | - | 10856719
Transport of 2-Linoleoylglycerophosphocholine | ATP [cytosol] + H2O [cytosol] + 2-Linoleoylglycerophosphocholine [cytosol] -> ADP [cytosol] + H+ [cytosol] + Pi [cytosol] + 2-Linoleoylglycerophosphocholine [extracellular] | several | 7.6.2.2, 7.6.2.1 | ABCB4 or ATP8B1 or ATP8B2 or ABCA1 or ATP10A | 9070263, 11355874, 25947375
Transport of 2-Linoleoylglycerophosphocholine, Vescicular | 2-Linoleoylglycerophosphocholine [extracellular] -> 2-Linoleoylglycerophosphocholine [cytosol] | several | - | - | 10856719
Transport of 2-Oleoylglycerophosphocholine | ATP [cytosol] + H2O [cytosol] + 2-Oleoylglycerophosphocholine [cytosol] -> ADP [cytosol] + H+ [cytosol] + Pi [cytosol] + 2-Oleoylglycerophosphocholine [extracellular] | several | 7.6.2.2, 7.6.2.1 | ABCB4 or ATP8B1 or ATP8B2 or ABCA1 or ATP10A | 9070263, 11355874, 25947375
Transport of 2-Oleoylglycerophosphocholine, Vescicular | 2-Oleoylglycerophosphocholine [extracellular] -> 2-Oleoylglycerophosphocholine [cytosol] | several | - | - | 10856719
Transport of 2-Stearoylglycerophosphocholine | ATP [cytosol] + H2O [cytosol] + 2-Stearoylglycerophosphocholine [cytosol] -> ADP [cytosol] + H+ [cytosol] + Pi [cytosol] + 2-Stearoylglycerophosphocholine [extracellular] | several | 7.6.2.2, 7.6.2.1 | ABCB4 or ATP8B1 or ATP8B2 or ABCA1 or ATP10A | 9070263, 11355874, 25947375
Transport of 2-Stearoylglycerophosphocholine, Vescicular | 2-Stearoylglycerophosphocholine [extracellular] -> 2-Stearoylglycerophosphocholine [cytosol] | several | - | - | 10856719
Transport of 1-Arachidonoyl-Glycero-3-Phosphocholine | ATP [cytosol] + H2O [cytosol] + 1-Arachidonoyl-Glycero-3-Phosphocholine [cytosol] -> ADP [cytosol] + H+ [cytosol] + Pi [cytosol] + 1-Arachidonoyl-Glycero-3-Phosphocholine [extracellular] | several | 7.6.2.2, 7.6.2.1 | ABCB4 or ATP8B1 or ATP8B2 or ABCA1 or ATP10A | 9070263, 11355874, 25947375
Transport of 1-Arachidonoyl-Glycero-3-Phosphocholine, Vescicular | 1-Arachidonoyl-Glycero-3-Phosphocholine [extracellular] -> 1-Arachidonoyl-Glycero-3-Phosphocholine [cytosol] | several | - | - | 10856719
Transport of 1-Docosahexaenoylglycerophosphocholine | ATP [cytosol] + H2O [cytosol] + 1-Docosahexaenoylglycerophosphocholine [cytosol] -> ADP [cytosol] + H+ [cytosol] + Pi [cytosol] + 1-Docosahexaenoylglycerophosphocholine [extracellular] | several | 7.6.2.2, 7.6.2.1 | ABCB4 or ATP8B1 or ATP8B2 or ABCA1 or ATP10A | 9070263, 11355874, 25947375
Transport of 1-Docosahexaenoylglycerophosphocholine, Vescicular | 1-Docosahexaenoylglycerophosphocholine [extracellular] -> 1-Docosahexaenoylglycerophosphocholine [cytosol] | several | - | - | 10856719
Transport of 1-Eicosadienoylglycerophosphocholine (Delta 11, 14) | ATP [cytosol] + H2O [cytosol] + 1-Eicosadienoylglycerophosphocholine (Delta 11,14) [cytosol] -> ADP [cytosol] + H+ [cytosol] + Pi [cytosol] + 1-Eicosadienoylglycerophosphocholine (Delta 11,14) [extracellular] | several | 7.6.2.2, 7.6.2.1 | ABCB4 or ATP8B1 or ATP8B2 or ABCA1 or ATP10A | 9070263, 11355874, 25947375
Transport of 1-Eicosadienoylglycerophosphocholine (Delta 11, 14), Vescicular | 1-Eicosadienoylglycerophosphocholine (Delta 11,14) [extracellular] -> 1-Eicosadienoylglycerophosphocholine (Delta 11,14) [cytosol] | several | - | - | 10856719
Transport of 1-Eicosatrienoylglycerophosphocholine (Delta 11, 14, 17) | ATP [cytosol] + H2O [cytosol] + 1-Eicosatrienoylglycerophosphocholine (Delta 11, 14, 17) [cytosol] -> ADP [cytosol] + H+ [cytosol] + Pi [cytosol] + 1-Eicosatrienoylglycerophosphocholine (Delta 11, 14, 17) [extracellular] | several | 7.6.2.2, 7.6.2.1 | ABCB4 or ATP8B1 or ATP8B2 or ABCA1 or ATP10A | 9070263, 11355874, 25947375
transport of 1-Eicosatrienoylglycerophosphocholine (cytosol to extracellular) | 1-Eicosatrienoylglycerophosphocholine (Delta 11, 14, 17) [extracellular] -> 1-Eicosatrienoylglycerophosphocholine (Delta 11, 14, 17) [cytosol] | several | - | - | 10856719
Transport of 1-Heptadecanoylglycerophosphocholine | ATP [cytosol] + H2O [cytosol] + 1-Heptadecanoylglycerophosphocholine [cytosol] -> ADP [cytosol] + H+ [cytosol] + Pi [cytosol] + 1-Heptadecanoylglycerophosphocholine [extracellular] | several | 7.6.2.2, 7.6.2.1 | ABCB4 or ATP8B1 or ATP8B2 or ABCA1 or ATP10A | 9070263, 11355874, 25947375
Transport of 1-Heptadecanoylglycerophosphocholine, Vescicular | 1-Heptadecanoylglycerophosphocholine [extracellular] -> 1-Heptadecanoylglycerophosphocholine [cytosol] | several | - | - | 10856719
Transport of 1-Linoleoylglycerophosphocholine (Delta 9, 12) | ATP [cytosol] + H2O [cytosol] + 1-Linoleoylglycerophosphocholine (Delta 9,12) [cytosol] -> ADP [cytosol] + H+ [cytosol] + Pi [cytosol] + 1-Linoleoylglycerophosphocholine (Delta 9,12) [extracellular] | several | 7.6.2.2, 7.6.2.1 | ABCB4 or ATP8B1 or ATP8B2 or ABCA1 or ATP10A | 9070263, 11355874, 25947375
Transport of 1-Linoleoylglycerophosphocholine (Delta 9, 12), Vescicular | 1-Linoleoylglycerophosphocholine (Delta 9,12) [extracellular] -> 1-Linoleoylglycerophosphocholine (Delta 9,12) [cytosol] | several | 7.6.2.2, 7.6.2.1 | - | 10856719
Transport of 1-Myristoylglycerophosphocholine | ATP [cytosol] + H2O [cytosol] + 1-Myristoylglycerophosphocholine [cytosol] -> ADP [cytosol] + H+ [cytosol] + Pi [cytosol] + 1-Myristoylglycerophosphocholine [extracellular] | several | 7.6.2.2, 7.6.2.1 | ABCB4 or ATP8B1 or ATP8B2 or ABCA1 or ATP10A | 9070263, 11355874, 25947375
Transport of 1-Myristoylglycerophosphocholine, Vescicular | 1-Myristoylglycerophosphocholine [extracellular] -> 1-Myristoylglycerophosphocholine [cytosol] | several | - | - | 10856719
Transport of 1-Pentadecanoylglycerophosphocholine, Sn1-Lpc (15:0) | ATP [cytosol] + H2O [cytosol] + 1-Pentadecanoylglycerophosphocholine, Sn1-Lpc (15:0) [cytosol] -> ADP [cytosol] + H+ [cytosol] + Pi [cytosol] + 1-Pentadecanoylglycerophosphocholine, Sn1-Lpc (15:0) [extracellular] | several | 7.6.2.2, 7.6.2.1 | ABCB4 or ATP8B1 or ATP8B2 or ABCA1 or ATP10A | 9070263, 11355874, 25947375
Transport of 1-Pentadecanoylglycerophosphocholine, Sn1-Lpc (15:0), Vescicular | 1-Pentadecanoylglycerophosphocholine, Sn1-Lpc (15:0) [extracellular] -> 1-Pentadecanoylglycerophosphocholine, Sn1-Lpc (15:0) [cytosol] | several | - | - | 10856719
transport of 1-Octadeca-Trienoylglycerophosphocholine (cytosol to extracellular) | ATP [cytosol] + H2O [cytosol] + 1-Octadeca-Trienoylglycerophosphocholine, Sn1-Lpc (18:3, Delta 9, 12, 15) [cytosol] -> ADP [cytosol] + H+ [cytosol] + Pi [cytosol] + 1-Octadeca-Trienoylglycerophosphocholine, Sn1-Lpc (18:3, Delta 9, 12, 15) [extracellular] | several | 7.6.2.2, 7.6.2.1 | ABCB4 or ATP8B1 or ATP8B2 or ABCA1 or ATP10A | 9070263, 11355874, 25947375
transport of 1-Octadeca-Trienoylglycerophosphocholine (cytosol to extracellular) | 1-Octadeca-Trienoylglycerophosphocholine, Sn1-Lpc (18:3, Delta 9, 12, 15) [extracellular] -> 1-Octadeca-Trienoylglycerophosphocholine, Sn1-Lpc (18:3, Delta 9, 12, 15) [cytosol] | several | - | - | 10856719
transport of 1-Octadeca-Trienoylglycerophosphocholine (cytosol to extracellular) | ATP [cytosol] + H2O [cytosol] + 1-Octadeca-Trienoylglycerophosphocholine, Sn1-Lpc (18:3, Delta 6, 9, 12) [cytosol] -> ADP [cytosol] + H+ [cytosol] + Pi [cytosol] + 1-Octadeca-Trienoylglycerophosphocholine, Sn1-Lpc (18:3, Delta 6, 9, 12) [extracellular] | several | 7.6.2.2, 7.6.2.1 | ABCB4 or ATP8B1 or ATP8B2 or ABCA1 or ATP10A | 9070263, 11355874, 25947375
transport of 1-Octadeca-Trienoylglycerophosphocholine (cytosol to extracellular) | 1-Octadeca-Trienoylglycerophosphocholine, Sn1-Lpc (18:3, Delta 6, 9, 12) [extracellular] -> 1-Octadeca-Trienoylglycerophosphocholine, Sn1-Lpc (18:3, Delta 6, 9, 12) [cytosol] | several | - | - | 10856719
Transport of 1-NoNADecanoylglycerophosphocholine, Sn1-Lpc (19:0) | ATP [cytosol] + H2O [cytosol] + 1-Nonadecanoylglycerophosphocholine, Sn1-Lpc (19:0) [cytosol] -> ADP [cytosol] + H+ [cytosol] + Pi [cytosol] + 1-Nonadecanoylglycerophosphocholine, Sn1-Lpc (19:0) [extracellular] | several | 7.6.2.2, 7.6.2.1 | ABCB4 or ATP8B1 or ATP8B2 or ABCA1 or ATP10A | 9070263, 11355874, 25947375
Transport of 1-NoNADecanoylglycerophosphocholine, Sn1-Lpc (19:0), Vescicular | 1-Nonadecanoylglycerophosphocholine, Sn1-Lpc (19:0) [extracellular] -> 1-Nonadecanoylglycerophosphocholine, Sn1-Lpc (19:0) [cytosol] | several | 7.6.2.2, 7.6.2.1 | - | 10856719
Transport of 1-Eicosenoylglycerophosphocholine (Delta 11) , Sn1-Lpc (20:1) | ATP [cytosol] + H2O [cytosol] + 1-Eicosenoylglycerophosphocholine (Delta 11) ,Sn1-Lpc (20:1) [cytosol] -> ADP [cytosol] + H+ [cytosol] + Pi [cytosol] + 1-Eicosenoylglycerophosphocholine (Delta 11) ,Sn1-Lpc (20:1) [extracellular] | several | 7.6.2.2, 7.6.2.1 | ABCB4 or ATP8B1 or ATP8B2 or ABCA1 or ATP10A | 9070263, 11355874, 25947375
transport of 1-Eicosenoylglycerophosphocholine... (cytosol to extracellular) | 1-Eicosenoylglycerophosphocholine (Delta 11) ,Sn1-Lpc (20:1) [extracellular] -> 1-Eicosenoylglycerophosphocholine (Delta 11) ,Sn1-Lpc (20:1) [cytosol] | several | 7.6.2.2, 7.6.2.1 | - | 10856719
ABC-type xenobiotic transporter | ATP [cytosol] + H2O [cytosol] + 1-Dihomo-Linolenoylglycerophosphocholine (20:3, Delta 8, 11, 14), Lysopc A C20:3 [cytosol] -> ADP [cytosol] + H+ [cytosol] + Pi [cytosol] + 1-Dihomo-Linolenoylglycerophosphocholine (20:3, Delta 8, 11, 14), Lysopc A C20:3 [extracellular] | several | 7.6.2.2, 7.6.2.1 | ABCB4 or ATP8B1 or ATP8B2 or ABCA1 or ATP10A | 9070263, 11355874, 25947375
ABC-type xenobiotic transporter | 1-Dihomo-Linolenoylglycerophosphocholine (20:3, Delta 8, 11, 14), Lysopc A C20:3 [extracellular] -> 1-Dihomo-Linolenoylglycerophosphocholine (20:3, Delta 8, 11, 14), Lysopc A C20:3 [cytosol] | several | 7.6.2.2, 7.6.2.1 | - | 10856719
transport of 1-Eicosatetraenoylglycerophosphocholine... (cytosol to extracellular) | ATP [cytosol] + H2O [cytosol] + 1-Eicosatetraenoylglycerophosphocholine (Delta 8, 11, 14, 17), Sn1-Lpc (20:4) [cytosol] -> ADP [cytosol] + H+ [cytosol] + Pi [cytosol] + 1-Eicosatetraenoylglycerophosphocholine (Delta 8, 11, 14, 17), Sn1-Lpc (20:4) [extracellular] | several | 7.6.2.2, 7.6.2.1 | ABCB4 or ATP8B1 or ATP8B2 or ABCA1 or ATP10A | 9070263, 11355874, 25947375
ABC-type xenobiotic transporter | 1-Eicosatetraenoylglycerophosphocholine (Delta 8, 11, 14, 17), Sn1-Lpc (20:4) [extracellular] -> 1-Eicosatetraenoylglycerophosphocholine (Delta 8, 11, 14, 17), Sn1-Lpc (20:4) [cytosol] | several | 7.6.2.2, 7.6.2.1 | - | 10856719
ABC-type xenobiotic transporter | ATP [cytosol] + H2O [cytosol] + 1-Eicosapentenoylglycerophosphocholine (Delta 5, 8, 11, 14, 17), Sn1-Lpc (20:5) [cytosol] -> ADP [cytosol] + H+ [cytosol] + Pi [cytosol] + 1-Eicosapentenoylglycerophosphocholine (Delta 5, 8, 11, 14, 17), Sn1-Lpc (20:5) [extracellular] | several | 7.6.2.2, 7.6.2.1 | ABCB4 or ATP8B1 or ATP8B2 or ABCA1 or ATP10A | 9070263, 11355874, 25947375
ABC-type xenobiotic transporter | 1-Eicosapentenoylglycerophosphocholine (Delta 5, 8, 11, 14, 17), Sn1-Lpc (20:5) [extracellular] -> 1-Eicosapentenoylglycerophosphocholine (Delta 5, 8, 11, 14, 17), Sn1-Lpc (20:5) [cytosol] | several | 7.6.2.2, 7.6.2.1 | - | 10856719
transport of 1-Docosatetraenoylglycerophosphocholine... (cytosol to extracellular) | ATP [cytosol] + H2O [cytosol] + 1-Docosatetraenoylglycerophosphocholine (Delta 7, 10, 13, 16), Sn1-Lpc (22:4) [cytosol] -> ADP [cytosol] + H+ [cytosol] + Pi [cytosol] + 1-Docosatetraenoylglycerophosphocholine (Delta 7, 10, 13, 16), Sn1-Lpc (22:4) [extracellular] | several | 7.6.2.2, 7.6.2.1 | ABCB4 or ATP8B1 or ATP8B2 or ABCA1 or ATP10A | 9070263, 11355874, 25947375
ABC-type xenobiotic transporter | 1-Docosatetraenoylglycerophosphocholine (Delta 7, 10, 13, 16), Sn1-Lpc (22:4) [extracellular] -> 1-Docosatetraenoylglycerophosphocholine (Delta 7, 10, 13, 16), Sn1-Lpc (22:4) [cytosol] | several | 7.6.2.2, 7.6.2.1 | - | 10856719
ABC-type xenobiotic transporter | ATP [cytosol] + H2O [cytosol] + 1-Docosapentenoylglycerophosphocholine (Delta 7, 10, 13, 16, 19), Sn1-Lpc (22:5)-W3 [cytosol] -> ADP [cytosol] + H+ [cytosol] + Pi [cytosol] + 1-Docosapentenoylglycerophosphocholine (Delta 7, 10, 13, 16, 19), Sn1-Lpc (22:5)-W3 [extracellular] | several | 7.6.2.2, 7.6.2.1 | ABCB4 or ATP8B1 or ATP8B2 or ABCA1 or ATP10A | 9070263, 11355874, 25947375
ABC-type xenobiotic transporter | 1-Docosapentenoylglycerophosphocholine (Delta 7, 10, 13, 16, 19), Sn1-Lpc (22:5)-W3 [extracellular] -> 1-Docosapentenoylglycerophosphocholine (Delta 7, 10, 13, 16, 19), Sn1-Lpc (22:5)-W3 [cytosol] | several | 7.6.2.2, 7.6.2.1 | - | 10856719
ABC-type xenobiotic transporter | ATP [cytosol] + H2O [cytosol] + 1-Docosapentenoylglycerophosphocholine (Delta 4, 7, 10, 13, 16), Sn1-Lpc (22:5)-W6 [cytosol] -> ADP [cytosol] + H+ [cytosol] + Pi [cytosol] + 1-Docosapentenoylglycerophosphocholine (Delta 4, 7, 10, 13, 16), Sn1-Lpc (22:5)-W6 [extracellular] | several | 7.6.2.2, 7.6.2.1 | ABCB4 or ATP8B1 or ATP8B2 or ABCA1 or ATP10A | 9070263, 11355874, 25947375
ABC-type xenobiotic transporter | 1-Docosapentenoylglycerophosphocholine (Delta 4, 7, 10, 13, 16), Sn1-Lpc (22:5)-W6 [extracellular] -> 1-Docosapentenoylglycerophosphocholine (Delta 4, 7, 10, 13, 16), Sn1-Lpc (22:5)-W6 [cytosol] | several | 7.6.2.2, 7.6.2.1 | - | 10856719
Transport of 1-Lignocericylglycerophosphocholine (24:0), Lysopc A C24 | ATP [cytosol] + H2O [cytosol] + 1-Lignocericylglycerophosphocholine (24:0), Lysopc A C24 [cytosol] -> ADP [cytosol] + H+ [cytosol] + Pi [cytosol] + 1-Lignocericylglycerophosphocholine (24:0), Lysopc A C24 [extracellular] | several | 7.6.2.2, 7.6.2.1 | ABCB4 or ATP8B1 or ATP8B2 or ABCA1 or ATP10A | 9070263, 11355874, 25947375
transport of 1-Lignocericylglycerophosphocholine (cytosol to extracellular) | 1-Lignocericylglycerophosphocholine (24:0), Lysopc A C24 [extracellular] -> 1-Lignocericylglycerophosphocholine (24:0), Lysopc A C24 [cytosol] | several | 7.6.2.2, 7.6.2.1 | - | 10856719
Transport of 1-Oleoylglycerophosphocholine (Delta 9) | ATP [cytosol] + H2O [cytosol] + 1-Oleoylglycerophosphocholine (Delta 9) [cytosol] -> ADP [cytosol] + H+ [cytosol] + Pi [cytosol] + 1-Oleoylglycerophosphocholine (Delta 9) [extracellular] | several | 7.6.2.2, 7.6.2.1 | ABCB4 or ATP8B1 or ATP8B2 or ABCA1 or ATP10A | 9070263, 11355874, 25947375
Transport of 1-Oleoylglycerophosphocholine (Delta 9), Vescicular | 1-Oleoylglycerophosphocholine (Delta 9) [extracellular] -> 1-Oleoylglycerophosphocholine (Delta 9) [cytosol] | several | 7.6.2.2, 7.6.2.1 | - | 10856719
Transport of 1-Palmitoleoylglycerophosphocholine (Delta 9) | ATP [cytosol] + H2O [cytosol] + 1-Palmitoleoylglycerophosphocholine (Delta 9) [cytosol] -> ADP [cytosol] + H+ [cytosol] + Pi [cytosol] + 1-Palmitoleoylglycerophosphocholine (Delta 9) [extracellular] | several | 7.6.2.2, 7.6.2.1 | ABCB4 or ATP8B1 or ATP8B2 or ABCA1 or ATP10A | 9070263, 11355874, 25947375
Transport of 1-Palmitoleoylglycerophosphocholine (Delta 9), Vescicular | 1-Palmitoleoylglycerophosphocholine (Delta 9) [extracellular] -> 1-Palmitoleoylglycerophosphocholine (Delta 9) [cytosol] | several | 7.6.2.2, 7.6.2.1 | - | 10856719
Transport of 1-Stearoylglycerophosphocholine | ATP [cytosol] + H2O [cytosol] + 1-Stearoylglycerophosphocholine [cytosol] -> ADP [cytosol] + H+ [cytosol] + Pi [cytosol] + 1-Stearoylglycerophosphocholine [extracellular] | several | 7.6.2.2, 7.6.2.1 | ABCB4 or ATP8B1 or ATP8B2 or ABCA1 or ATP10A | 9070263, 11355874, 25947375
Transport of 1-Stearoylglycerophosphocholine, Vescicular | 1-Stearoylglycerophosphocholine [extracellular] -> 1-Stearoylglycerophosphocholine [cytosol] | several | 7.6.2.2, 7.6.2.1 | - | 10856719
Transport of 1-Didecanoylglycerophosphoethanolamine (C12:0 Pe) | ATP [cytosol] + H2O [cytosol] + 1-Didecanoylglycerophosphoethanolamine (C12:0 Pe) [cytosol] -> ADP [cytosol] + H+ [cytosol] + Pi [cytosol] + 1-Didecanoylglycerophosphoethanolamine (C12:0 Pe) [extracellular] | several | 7.6.2.1 | ATP11A or ATP11C | 25947375
Transport of 1-Didecanoylglycerophosphoethanolamine (C12:0 Pe), Vescicular | 1-Didecanoylglycerophosphoethanolamine (C12:0 Pe) [extracellular] -> 1-Didecanoylglycerophosphoethanolamine (C12:0 Pe) [cytosol] | several | 7.6.2.2, 7.6.2.1 | - | 10856719
Transport of 1-Tridecanoylglycerophosphoethanolamine (C13:0 Pe) | ATP [cytosol] + H2O [cytosol] + 1-Tridecanoylglycerophosphoethanolamine (C13:0 Pe) [cytosol] -> ADP [cytosol] + H+ [cytosol] + Pi [cytosol] + 1-Tridecanoylglycerophosphoethanolamine (C13:0 Pe) [extracellular] | several | 7.6.2.1 | ATP11A or ATP11C | 25947375
Transport of 1-Tridecanoylglycerophosphoethanolamine (C13:0 Pe), Vescicular | 1-Tridecanoylglycerophosphoethanolamine (C13:0 Pe) [extracellular] -> 1-Tridecanoylglycerophosphoethanolamine (C13:0 Pe) [cytosol] | several | 7.6.2.2, 7.6.2.1 | - | 10856719
Transport of 1-Myristoylglycerophosphoethanolamine (C14:0 Pe) | ATP [cytosol] + H2O [cytosol] + 1-Myristoylglycerophosphoethanolamine (C14:0 Pe) [cytosol] -> ADP [cytosol] + H+ [cytosol] + Pi [cytosol] + 1-Myristoylglycerophosphoethanolamine (C14:0 Pe) [extracellular] | several | 7.6.2.1 | ATP11A or ATP11C | 25947375
Transport of 1-Myristoylglycerophosphoethanolamine (C14:0 Pe), Vescicular | 1-Myristoylglycerophosphoethanolamine (C14:0 Pe) [extracellular] -> 1-Myristoylglycerophosphoethanolamine (C14:0 Pe) [cytosol] | several | 7.6.2.2, 7.6.2.1 | - | 10856719
Transport of 1-Pentadecanoylglycerophosphoethanolamine (C15:0 Pe) | ATP [cytosol] + H2O [cytosol] + 1-Pentadecanoylglycerophosphoethanolamine (C15:0 Pe) [cytosol] -> ADP [cytosol] + H+ [cytosol] + Pi [cytosol] + 1-Pentadecanoylglycerophosphoethanolamine (C15:0 Pe) [extracellular] | several | 7.6.2.1 | ATP11A or ATP11C | 25947375
Transport of 1-Pentadecanoylglycerophosphoethanolamine (C15:0 Pe), Vescicular | 1-Pentadecanoylglycerophosphoethanolamine (C15:0 Pe) [extracellular] -> 1-Pentadecanoylglycerophosphoethanolamine (C15:0 Pe) [cytosol] | several | 7.6.2.2, 7.6.2.1 | - | 10856719
Transport of 1-Hexadecenoylglycerophosphoethanolamine (C16:1 Pe, Delta 9) | ATP [cytosol] + H2O [cytosol] + 1-Hexadecenoylglycerophosphoethanolamine (C16:1 Pe, Delta 9) [cytosol] -> ADP [cytosol] + H+ [cytosol] + Pi [cytosol] + 1-Hexadecenoylglycerophosphoethanolamine (C16:1 Pe, Delta 9) [extracellular] | several | 7.6.2.1 | ATP11A or ATP11C | 25947375
transport of 1-Hexadecenoylglycerophosphoethanolamine (cytosol to extracellular) | 1-Hexadecenoylglycerophosphoethanolamine (C16:1 Pe, Delta 9) [extracellular] -> 1-Hexadecenoylglycerophosphoethanolamine (C16:1 Pe, Delta 9) [cytosol] | several | 7.6.2.2, 7.6.2.1 | - | 10856719
Transport of 1-Heptadecanoylglycerophosphoethanolamine (C17:0 Pe) | ATP [cytosol] + H2O [cytosol] + 1-Heptadecanoylglycerophosphoethanolamine (C17:0 Pe) [cytosol] -> ADP [cytosol] + H+ [cytosol] + Pi [cytosol] + 1-Heptadecanoylglycerophosphoethanolamine (C17:0 Pe) [extracellular] | several | 7.6.2.1 | ATP11A or ATP11C | 25947375
Transport of 1-Heptadecanoylglycerophosphoethanolamine (C17:0 Pe), Vescicular | 1-Heptadecanoylglycerophosphoethanolamine (C17:0 Pe) [extracellular] -> 1-Heptadecanoylglycerophosphoethanolamine (C17:0 Pe) [cytosol] | several | 7.6.2.2, 7.6.2.1 | - | 10856719
1-Eicosatrienoylglycerophosphoethanolamine (Delta 11, 14, 17), Lpe (20:3) | ATP [cytosol] + H2O [cytosol] + 1-Eicosatrienoylglycerophosphoethanolamine (Delta 11, 14, 17), Lpe (20:3) [cytosol] -> ADP [cytosol] + H+ [cytosol] + Pi [cytosol] + 1-Eicosatrienoylglycerophosphoethanolamine (Delta 11, 14, 17), Lpe (20:3) [extracellular] | several | 7.6.2.1 | ATP11A or ATP11C | 25947375
transport of 1-Eicosatrienoylglycerophosphoethanolami... (cytosol to extracellular) | 1-Eicosatrienoylglycerophosphoethanolamine (Delta 11, 14, 17), Lpe (20:3) [extracellular] -> 1-Eicosatrienoylglycerophosphoethanolamine (Delta 11, 14, 17), Lpe (20:3) [cytosol] | several | 7.6.2.2, 7.6.2.1 | - | 10856719
transport of 1-Docosahexenoylglyceroethanolamine... (cytosol to extracellular) | ATP [cytosol] + H2O [cytosol] + 1-Docosahexenoylglyceroethanolamine (Delta 4, 7, 10, 13, 16, 19), Lpe (22:6) [cytosol] -> ADP [cytosol] + H+ [cytosol] + Pi [cytosol] + 1-Docosahexenoylglyceroethanolamine (Delta 4, 7, 10, 13, 16, 19), Lpe (22:6) [extracellular] | several | 7.6.2.1 | ATP11A or ATP11C | 25947375
ABC-type xenobiotic transporter | 1-Docosahexenoylglyceroethanolamine (Delta 4, 7, 10, 13, 16, 19), Lpe (22:6) [extracellular] -> 1-Docosahexenoylglyceroethanolamine (Delta 4, 7, 10, 13, 16, 19), Lpe (22:6) [cytosol] | several | 7.6.2.2, 7.6.2.1 | - | 10856719
Transport of 2-Linoleoylglycerophosphoethanolamine | ATP [cytosol] + H2O [cytosol] + 2-Linoleoylglycerophosphoethanolamine [cytosol] -> ADP [cytosol] + H+ [cytosol] + Pi [cytosol] + 2-Linoleoylglycerophosphoethanolamine [extracellular] | several | 7.6.2.1 | ATP11A or ATP11C | 25947375
Transport of 2-Linoleoylglycerophosphoethanolamine, Vescicular | 2-Linoleoylglycerophosphoethanolamine [extracellular] -> 2-Linoleoylglycerophosphoethanolamine [cytosol] | several | 7.6.2.2, 7.6.2.1 | - | 10856719
Transport of 1-Arachidonoyl-Sn-Glycero-3-Phosphoethanolamine | ATP [cytosol] + H2O [cytosol] + 1-Arachidonoyl-Sn-Glycero-3-Phosphoethanolamine [cytosol] -> ADP [cytosol] + H+ [cytosol] + Pi [cytosol] + 1-Arachidonoyl-Sn-Glycero-3-Phosphoethanolamine [extracellular] | several | 7.6.2.1 | ATP11A or ATP11C | 25947375
Transport of 1-Arachidonoyl-Sn-Glycero-3-Phosphoethanolamine, Vescicular | 1-Arachidonoyl-Sn-Glycero-3-Phosphoethanolamine [extracellular] -> 1-Arachidonoyl-Sn-Glycero-3-Phosphoethanolamine [cytosol] | several | 7.6.2.2, 7.6.2.1 | - | 10856719
Transport of 1-Dihomo-Linolenoylglycerophosphoethanolamine (20:3, Delta 8, 11, 14) | ATP [cytosol] + H2O [cytosol] + 1-Dihomo-Linolenoylglycerophosphoethanolamine (20:3, Delta 8, 11, 14) [cytosol] -> ADP [cytosol] + H+ [cytosol] + Pi [cytosol] + 1-Dihomo-Linolenoylglycerophosphoethanolamine (20:3, Delta 8, 11, 14) [extracellular] | several | 7.6.2.1 | ATP11A or ATP11C | 25947375
ABC-type xenobiotic transporter | 1-Dihomo-Linolenoylglycerophosphoethanolamine (20:3, Delta 8, 11, 14) [extracellular] -> 1-Dihomo-Linolenoylglycerophosphoethanolamine (20:3, Delta 8, 11, 14) [cytosol] | several | 7.6.2.2, 7.6.2.1 | - | 10856719
Transport of 1-Linoleoylglycerophosphoethanolamine (Delta 9, 12) | ATP [cytosol] + H2O [cytosol] + 1-Linoleoylglycerophosphoethanolamine (Delta 9,12) [cytosol] -> ADP [cytosol] + H+ [cytosol] + Pi [cytosol] + 1-Linoleoylglycerophosphoethanolamine (Delta 9,12) [extracellular] | several | 7.6.2.1 | ATP11A or ATP11C | 25947375
Transport of 1-Linoleoylglycerophosphoethanolamine (Delta 9, 12), Vescicular | 1-Linoleoylglycerophosphoethanolamine (Delta 9,12) [extracellular] -> 1-Linoleoylglycerophosphoethanolamine (Delta 9,12) [cytosol] | several | 7.6.2.2, 7.6.2.1 | - | 10856719
Transport of 1-Palmitoylglycerophosphoethanolamine | ATP [cytosol] + H2O [cytosol] + 1-Palmitoylglycerophosphoethanolamine [cytosol] -> ADP [cytosol] + H+ [cytosol] + Pi [cytosol] + 1-Palmitoylglycerophosphoethanolamine [extracellular] | several | 7.6.2.1 | ATP11A or ATP11C | 25947375
Transport of 1-Palmitoylglycerophosphoethanolamine, Vescicular | 1-Palmitoylglycerophosphoethanolamine [extracellular] -> 1-Palmitoylglycerophosphoethanolamine [cytosol] | several | 7.6.2.1 | - | 10856719
Transport of 1-Oleoylglycerophosphoethanolamine (Delta 9) | ATP [cytosol] + H2O [cytosol] + 1-Oleoylglycerophosphoethanolamine (Delta 9) [cytosol] -> ADP [cytosol] + H+ [cytosol] + Pi [cytosol] + 1-Oleoylglycerophosphoethanolamine (Delta 9) [extracellular] | several | 7.6.2.1 | ATP11A or ATP11C | 25947375
Transport of 1-Oleoylglycerophosphoethanolamine (Delta 9), Vescicular | 1-Oleoylglycerophosphoethanolamine (Delta 9) [extracellular] -> 1-Oleoylglycerophosphoethanolamine (Delta 9) [cytosol] | several | 7.6.2.1 | - | 10856719
Transport of 1-Palmitoylglycerophosphocholine | ATP [cytosol] + H2O [cytosol] + 1-Palmitoylglycerophosphocholine [cytosol] -> ADP [cytosol] + H+ [cytosol] + Pi [cytosol] + 1-Palmitoylglycerophosphocholine [extracellular] | several | 7.6.2.2, 7.6.2.1 | ABCB4 or ATP8B1 or ATP8B2 or ABCA1 or ATP10A | 9070263, 11355874, 25947375
Transport of 1-Palmitoylglycerophosphocholine, Vescicular | 1-Palmitoylglycerophosphocholine [extracellular] -> 1-Palmitoylglycerophosphocholine [cytosol] | several | 7.6.2.2, 7.6.2.1 | - | 10856719
Transport of 1-Stearoylglycerophosphoethanolamine | ATP [cytosol] + H2O [cytosol] + 1-Stearoylglycerophosphoethanolamine [cytosol] -> ADP [cytosol] + H+ [cytosol] + Pi [cytosol] + 1-Stearoylglycerophosphoethanolamine [extracellular] | several | 7.6.2.1 | ATP11A or ATP11C | 25947375
Transport of 1-Stearoylglycerophosphoethanolamine, Vescicular | 1-Stearoylglycerophosphoethanolamine [extracellular] -> 1-Stearoylglycerophosphoethanolamine [cytosol] | several | 7.6.2.1 | - | 10856719
Facilitated Diffusion via Aquaporin into Extracellular Space | methylamine [cytosol] <-> methylamine [extracellular] | several | 7.6.2.2 | AQP8 | 15948717
Rh (methylamine) | H+ [cytosol] + methylamine [extracellular] <-> H+ [extracellular] + methylamine [cytosol] | several | - | RHBG or RHCG | -
Uptake via Octn2 Transporter into Extracellular Space | hexadecenoylcarnitine(9) [extracellular] + Na+ [extracellular] -> hexadecenoylcarnitine(9) [cytosol] + Na+ [cytosol] | several | - | SLC1A5 or SLC22A5 | 9685390, 11306651
Passive Diffusion into Extracellular Space | hexadecenoylcarnitine(9) [cytosol] <-> hexadecenoylcarnitine(9) [extracellular] | several | - | - | 26037250
Transport As Vitamin D | calcitriol [extracellular] -> calcitriol [cytosol] | several | - | SCARB1 or CD36 | -
Assumed Passive Diffusion into Extracellular Space | calcitriol [cytosol] -> calcitriol [extracellular] | several | - | - | -